Generated by homology with MetaCyc database (JunGeng/Microbiota-D3), a genome-scale metabolic model of Lactobacillus gasseri ATCC 33323 = JCM 1131: subsystems with one or two reactions (part 1 of 4)

hydrogen sulfide biosynthesis II (mammalian)
1. L-cysteine desulfhydrase;L-cysteine desulfidase (LCYSDESULF-RXN), EC 4.4.1.1, 4.4.1.28
   L-cysteine + H2O -> ammonium + hydrogen sulfide + pyruvate  (system)
   Genes: WP_003647051.1

pyruvate fermentation to lactate
1. L-lactate dehydrogenase (L-LACTATE-DEHYDROGENASE-RXN), EC 1.1.1.27
   (S)-lactate + NAD+ <-> NADH + H+ + pyruvate  (system)
   Genes: LGAS_RS07575 or LGAS_RS04175 or LGAS_RS01315

CMP-legionaminate biosynthesis I
1. glutamine:fructose-6-phosphate amidotransferase;D-glucosamine-6-phosphate synthase;glutaminemdashfructose-6-phosphate transaminase;glucosamine:fructose-6-phosphate aminotransferase;L-glutaminemdashD-fructose-6-phosphate aminotransferase;glucosamine-fructose-6-phosphate aminotransferase (L-GLN-FRUCT-6-P-AMINOTRANS-RXN), EC 2.6.1.16
   beta-D-fructofuranose 6-phosphate + L-glutamine <-> D-Glucosamine phosphate + L-glutamate  (system)
   Genes: glmS
2. phosphoglucosamine mutase (5.4.2.10-RXN), EC 5.4.2.10
   D-Glucosamine phosphate <-> alpha-D-glucosamine 1-phosphate  (system)
   Genes: glmM

UDP-N-acetyl-D-galactosamine biosynthesis III
1. phosphohexose isomerase;phosphoglucose isomerase;glucose-6-phosphate isomerase;Glucose-6-phosphate isomerase;glucose 6-phosphate isomerase (PGLUCISOM-RXN), EC 5.3.1.9
   D-glucose-6-phosphate <-> beta-D-fructofuranose 6-phosphate  (system)
   Genes: LGAS_RS06175
2. glutamine:fructose-6-phosphate amidotransferase;D-glucosamine-6-phosphate synthase;glutaminemdashfructose-6-phosphate transaminase;glucosamine:fructose-6-phosphate aminotransferase;L-glutaminemdashD-fructose-6-phosphate aminotransferase;glucosamine-fructose-6-phosphate aminotransferase (L-GLN-FRUCT-6-P-AMINOTRANS-RXN), EC 2.6.1.16
   beta-D-fructofuranose 6-phosphate + L-glutamine <-> D-Glucosamine phosphate + L-glutamate  (system)
   Genes: glmS

all-trans-farnesol biosynthesis
1. isopentenyl-diphosphate Delta-isomerase;isopentenyl-diphosphate delta-isomerase;isopentenyl diphosphate isomerase;isopentenyl pyrophosphate isomerase;IPP isomerase (IPPISOM-RXN), EC 5.3.3.2
   isopentenyl diphosphate <-> dimethylallyl diphosphate  (system)
   Genes: fni

bisabolene biosynthesis (engineered)
1. isopentenyl-diphosphate Delta-isomerase;isopentenyl-diphosphate delta-isomerase;isopentenyl diphosphate isomerase;isopentenyl pyrophosphate isomerase;IPP isomerase (IPPISOM-RXN), EC 5.3.3.2
   isopentenyl diphosphate <-> dimethylallyl diphosphate  (system)
   Genes: fni

methylerythritol phosphate pathway I
1. isopentenyl-diphosphate Delta-isomerase;isopentenyl-diphosphate delta-isomerase;isopentenyl diphosphate isomerase;isopentenyl pyrophosphate isomerase;IPP isomerase (IPPISOM-RXN), EC 5.3.3.2
   isopentenyl diphosphate <-> dimethylallyl diphosphate  (system)
   Genes: fni

methylerythritol phosphate pathway II
1. isopentenyl-diphosphate Delta-isomerase;isopentenyl-diphosphate delta-isomerase;isopentenyl diphosphate isomerase;isopentenyl pyrophosphate isomerase;IPP isomerase (IPPISOM-RXN), EC 5.3.3.2
   isopentenyl diphosphate <-> dimethylallyl diphosphate  (system)
   Genes: fni

mono-trans, poly-cis decaprenyl phosphate biosynthesis
1. isopentenyl-diphosphate Delta-isomerase;isopentenyl-diphosphate delta-isomerase;isopentenyl diphosphate isomerase;isopentenyl pyrophosphate isomerase;IPP isomerase (IPPISOM-RXN), EC 5.3.3.2
   isopentenyl diphosphate <-> dimethylallyl diphosphate  (system)
   Genes: fni

trans, trans-farnesyl diphosphate biosynthesis
1. isopentenyl-diphosphate Delta-isomerase;isopentenyl-diphosphate delta-isomerase;isopentenyl diphosphate isomerase;isopentenyl pyrophosphate isomerase;IPP isomerase (IPPISOM-RXN), EC 5.3.3.2
   isopentenyl diphosphate <-> dimethylallyl diphosphate  (system)
   Genes: fni

inosine 5'-phosphate degradation
1. IMP dehydrogenase;inosine-5'-monophosphate dehydrogenase;inosine 5'-monophosphate dehydrogenase (IMP-DEHYDROG-RXN), EC 1.1.1.205
   IMP + NAD+ + H2O <-> NADH + H+ + XMP  (system)
   Genes: guaB

adenine and adenosine salvage III
1. hypoxanthine phosphoribosyltransferase (HYPOXANPRIBOSYLTRAN-RXN), EC 2.4.2.8
   hypoxanthine + 5-phospho-alpha-D-ribose 1-diphosphate -> IMP + diphosphate  (system)
   Genes: hpt or hpt
2. adenosine deaminase (ADENODEAMIN-RXN), EC 3.5.4.4
   adenosine + H+ + H2O -> ammonium + inosine  (system)
   Genes: add

adenine salvage
1. hypoxanthine phosphoribosyltransferase (HYPOXANPRIBOSYLTRAN-RXN), EC 2.4.2.8
   hypoxanthine + 5-phospho-alpha-D-ribose 1-diphosphate -> IMP + diphosphate  (system)
   Genes: hpt or hpt
2. adenine phosphoribosyltransferase (ADENPRIBOSYLTRAN-RXN), EC 2.4.2.7
   adenine + 5-phospho-alpha-D-ribose 1-diphosphate -> AMP + diphosphate  (system)
   Genes: LGAS_RS04070

[2Fe-2S] iron-sulfur cluster biosynthesis
1. cysteine desulfurase;L-cysteine desulfurase (RXN-15881), EC 2.8.1.7
   L-cysteine + -Cys- -> L-alanine + 3-disulfanylalanine residue  (system)
   Genes: LGAS_RS06015 or LGAS_RS05855

ferrichrome A biosynthesis
1. hydroxymethylglutaryl CoA synthase;hydroxymethylglutaryl-CoA synthase;hydroxymethyl glutaryl-CoA synthase (HYDROXYMETHYLGLUTARYL-COA-SYNTHASE-RXN), EC 2.3.3.10
   acetoacetyl-CoA + acetyl-CoA + H2O <-> (S)-3-hydroxy-3-methylglutaryl-CoA + CoA + H+  (system)
   Genes: LGAS_RS06740

ketogenesis
1. acetyl-CoA C-acetyltransferase;acetoacetyl-CoA thiolase;acetyl-CoA acetyltransferase;acetoacetyl-CoA beta-ketothiolase (ACETYL-COA-ACETYLTRANSFER-RXN), EC 2.3.1.9
   2 acetyl-CoA <-> acetoacetyl-CoA + CoA  (system)
   Genes: LGAS_RS06750 or LGAS_RS06745
2. hydroxymethylglutaryl CoA synthase;hydroxymethylglutaryl-CoA synthase;hydroxymethyl glutaryl-CoA synthase (HYDROXYMETHYLGLUTARYL-COA-SYNTHASE-RXN), EC 2.3.3.10
   acetoacetyl-CoA + acetyl-CoA + H2O <-> (S)-3-hydroxy-3-methylglutaryl-CoA + CoA + H+  (system)
   Genes: LGAS_RS06740

tetrahydromethanopterin biosynthesis
1. 4-(beta-D-ribofuranosyl)-N-succinylaminobenzene 5'-phosphate lyase (RXN-15742)
   4-(beta-D-ribofuranosyl)-N-succinylaminobenzene 5'-phosphate -> 4-(beta-D-ribofuranosyl)aminobenzene-5'-phosphate + fumarate  (system)
   Genes: purB

guanine and guanosine salvage
1. guanine phosphoribosyltransferase (GUANPRIBOSYLTRAN-RXN), EC 2.4.2.8
   guanine + 5-phospho-alpha-D-ribose 1-diphosphate -> GMP + diphosphate  (system)
   Genes: hpt or hpt

guanine and guanosine salvage II
1. guanosine nucleosidase;guanosine deaminase (RXN0-366), EC 3.2.2.1
   guanosine + H2O -> D-Ribose + guanine  (system)
   Genes: LGAS_RS04280
2. guanine phosphoribosyltransferase (GUANPRIBOSYLTRAN-RXN), EC 2.4.2.8
   guanine + 5-phospho-alpha-D-ribose 1-diphosphate -> GMP + diphosphate  (system)
   Genes: hpt or hpt

tRNA-uridine 2-thiolation (yeast mitochondria)
1. 5-carboxymethylaminomethyluridineuridine-[tRNA] synthase;5-carboxymethylaminomethyluridine-tRNA synthase (RXN0-7068)
   an oxidized electron carrier + glycine + GTP + (-)CH2H4folate + H2O + a tRNA uridine34 -> DIHYDROFOLATE-GLU-N + A(H2) + GDP + 2 H+ + phosphate + 5-carbo-me-ami-me-ur-34-tRNALeu  (system)
   Genes: mnmG
2. cysteine desulfurase;L-cysteine:[protein cysteine] sulfurtransferase (RXN0-308)
   L-cysteine + -Cys- -> L-alanine + C15812  (system)
   Genes: LGAS_RS06015

folate polyglutamylation
1. serine hydroxymethyltransferase;5,10-methylenetetrahydrofolate:glycine hydroxymethyltransferase (GLYOHMETRANS-RXN), EC 2.1.2.1
   L-serine + H4PteGlun <-> glycine + (-)CH2H4folate + H2O  (system)
   Genes: glyA
2. formate--tetrahydrofolate ligase;formate:tetrahydrofolate ligase;formyltetrahydrofolate synthetase;formate:tetrahydropteroylpolyglutamate ligase;formate-tetrahydrofolate ligase (FORMATETHFLIG-RXN), EC 6.3.4.3
   ATP + formate + H4PteGlun <-> ADP + FORMYL-THF-GLU-N + phosphate  (system)
   Genes: WP_003655210.1

glycine betaine degradation I
1. serine hydroxymethyltransferase;5,10-methylenetetrahydrofolate:glycine hydroxymethyltransferase (GLYOHMETRANS-RXN), EC 2.1.2.1
   L-serine + H4PteGlun <-> glycine + (-)CH2H4folate + H2O  (system)
   Genes: glyA

glycine betaine degradation II (mammalian)
1. serine hydroxymethyltransferase;5,10-methylenetetrahydrofolate:glycine hydroxymethyltransferase (GLYOHMETRANS-RXN), EC 2.1.2.1
   L-serine + H4PteGlun <-> glycine + (-)CH2H4folate + H2O  (system)
   Genes: glyA

glycine biosynthesis I
1. serine hydroxymethyltransferase;5,10-methylenetetrahydrofolate:glycine hydroxymethyltransferase (GLYOHMETRANS-RXN), EC 2.1.2.1
   L-serine + H4PteGlun <-> glycine + (-)CH2H4folate + H2O  (system)
   Genes: glyA

photorespiration
1. serine hydroxymethyltransferase;5,10-methylenetetrahydrofolate:glycine hydroxymethyltransferase (GLYOHMETRANS-RXN), EC 2.1.2.1
   L-serine + H4PteGlun <-> glycine + (-)CH2H4folate + H2O  (system)
   Genes: glyA

CDP-diacylglycerol biosynthesis I
1. glycerol-3-phosphate dehydrogenase (GLYC3PDEHYDROGBIOSYN-RXN), EC 1.1.1.94
   glycerone phosphate + NADH-P-OR-NOP + H+ -> sn-glycerol 3-phosphate + NAD(P)+  (system)
   Genes: LGAS_RS06510
2. phosphatidate cytidylyltransferase;CTP:phosphatidate cytidyltransferase;CDP-diacylglycerol synthase (CDPDIGLYSYN-RXN), EC 2.7.7.41
   CTP + 1-acyl-2-hexadecenoyl-sn-glycero-3-phosphate + H+ -> CDP-DAG + diphosphate  (system)
   Genes: LGAS_RS03965

glucosylglycerol biosynthesis
1. glycerol-3-phosphate dehydrogenase (GLYC3PDEHYDROGBIOSYN-RXN), EC 1.1.1.94
   glycerone phosphate + NADH-P-OR-NOP + H+ -> sn-glycerol 3-phosphate + NAD(P)+  (system)
   Genes: LGAS_RS06510
2. phosphoglucomutase;alpha-phosphoglucomutase (PHOSPHOGLUCMUT-RXN), EC 5.4.2.2
   alpha-D-glucopyranose 1-phosphate <-> D-glucose-6-phosphate  (system)
   Genes: LGAS_RS06475

L-citrulline biosynthesis
1. glutaminase;glutaminase B (GLUTAMIN-RXN), EC 3.5.1.38, 3.5.1.2
   L-glutamine + H2O -> ammonium + L-glutamate  (system)
   Genes: glsA

L-glutamine degradation I
1. glutaminase;glutaminase B (GLUTAMIN-RXN), EC 3.5.1.38, 3.5.1.2
   L-glutamine + H2O -> ammonium + L-glutamate  (system)
   Genes: glsA

N-acetylglucosamine degradation I
1. glucosamine 6-phosphate isomerase;glucosamine-6-phosphate deaminase (GLUCOSAMINE-6-P-DEAMIN-RXN), EC 3.5.99.6
   alpha-D-glucosamine 6-phosphate + H2O <-> ammonium + beta-D-fructofuranose 6-phosphate  (system)
   Genes: nagB
2. N-acetylglucosamine-6-phosphate deacetylase (NAG6PDEACET-RXN), EC 3.5.1.25
   N-Acetyl-D-glucosamine 6-phosphate + H2O -> acetate + D-Glucosamine phosphate  (system)
   Genes: nagA

chitin degradation I (archaea)
1. glucosamine 6-phosphate isomerase;glucosamine-6-phosphate deaminase (GLUCOSAMINE-6-P-DEAMIN-RXN), EC 3.5.99.6
   alpha-D-glucosamine 6-phosphate + H2O <-> ammonium + beta-D-fructofuranose 6-phosphate  (system)
   Genes: nagB

chitin derivatives degradation
1. glucosamine 6-phosphate isomerase;glucosamine-6-phosphate deaminase (GLUCOSAMINE-6-P-DEAMIN-RXN), EC 3.5.99.6
   alpha-D-glucosamine 6-phosphate + H2O <-> ammonium + beta-D-fructofuranose 6-phosphate  (system)
   Genes: nagB
2. N-acetylglucosamine-6-phosphate deacetylase (NAG6PDEACET-RXN), EC 3.5.1.25
   N-Acetyl-D-glucosamine 6-phosphate + H2O -> acetate + D-Glucosamine phosphate  (system)
   Genes: nagA

GDP-glucose biosynthesis
1. glucokinase;alpha-D-glucopyranose 6-kinase;ATP:D-glucose 6-phosphotransferase;hexokinase (GLUCOKIN-RXN), EC 2.7.1.1, 2.7.1.2
   ATP + D-Glucose -> ADP + D-glucose-6-phosphate + H+  (system)
   Genes: LGAS_RS00965
2. phosphoglucomutase;alpha-phosphoglucomutase (PHOSPHOGLUCMUT-RXN), EC 5.4.2.2
   alpha-D-glucopyranose 1-phosphate <-> D-glucose-6-phosphate  (system)
   Genes: LGAS_RS06475

glucose and glucose-1-phosphate degradation
1. glucokinase;alpha-D-glucopyranose 6-kinase;ATP:D-glucose 6-phosphotransferase;hexokinase (GLUCOKIN-RXN), EC 2.7.1.1, 2.7.1.2
   ATP + D-Glucose -> ADP + D-glucose-6-phosphate + H+  (system)
   Genes: LGAS_RS00965
2. phosphoglucomutase;alpha-phosphoglucomutase (PHOSPHOGLUCMUT-RXN), EC 5.4.2.2
   alpha-D-glucopyranose 1-phosphate <-> D-glucose-6-phosphate  (system)
   Genes: LGAS_RS06475

glycogen degradation I
1. glucokinase;alpha-D-glucopyranose 6-kinase;ATP:D-glucose 6-phosphotransferase;hexokinase (GLUCOKIN-RXN), EC 2.7.1.1, 2.7.1.2
   ATP + D-Glucose -> ADP + D-glucose-6-phosphate + H+  (system)
   Genes: LGAS_RS00965
2. phosphoglucomutase;alpha-phosphoglucomutase (PHOSPHOGLUCMUT-RXN), EC 5.4.2.2
   alpha-D-glucopyranose 1-phosphate <-> D-glucose-6-phosphate  (system)
   Genes: LGAS_RS06475

trehalose degradation I (low osmolarity)
1. trehalose-6-phosphate hydrolase (TRE6PHYDRO-RXN), EC 3.2.1.93
   alpha,alpha-trehalose 6-phosphate + H2O -> D-glucose-6-phosphate + D-Glucose  (system)
   Genes: treC or LGAS_RS02555 or LGAS_RS01090 or LGAS_RS01050
2. glucokinase;alpha-D-glucopyranose 6-kinase;ATP:D-glucose 6-phosphotransferase;hexokinase (GLUCOKIN-RXN), EC 2.7.1.1, 2.7.1.2
   ATP + D-Glucose -> ADP + D-glucose-6-phosphate + H+  (system)
   Genes: LGAS_RS00965

trehalose degradation II (cytosolic)
1. glucokinase;alpha-D-glucopyranose 6-kinase;ATP:D-glucose 6-phosphotransferase;hexokinase (GLUCOKIN-RXN), EC 2.7.1.1, 2.7.1.2
   ATP + D-Glucose -> ADP + D-glucose-6-phosphate + H+  (system)
   Genes: LGAS_RS00965

trehalose degradation IV
1. glucokinase;alpha-D-glucopyranose 6-kinase;ATP:D-glucose 6-phosphotransferase;hexokinase (GLUCOKIN-RXN), EC 2.7.1.1, 2.7.1.2
   ATP + D-Glucose -> ADP + D-glucose-6-phosphate + H+  (system)
   Genes: LGAS_RS00965
2. beta-phosphoglucomutase (BETA-PHOSPHOGLUCOMUTASE-RXN), EC 5.4.2.6
   beta-D-glucopyranose 1-phosphate <-> beta-D-glucose 6-phosphate  (system)
   Genes: pgmB

trehalose degradation V
1. glucokinase;alpha-D-glucopyranose 6-kinase;ATP:D-glucose 6-phosphotransferase;hexokinase (GLUCOKIN-RXN), EC 2.7.1.1, 2.7.1.2
   ATP + D-Glucose -> ADP + D-glucose-6-phosphate + H+  (system)
   Genes: LGAS_RS00965
2. phosphoglucomutase;alpha-phosphoglucomutase (PHOSPHOGLUCMUT-RXN), EC 5.4.2.2
   alpha-D-glucopyranose 1-phosphate <-> D-glucose-6-phosphate  (system)
   Genes: LGAS_RS06475

UDP-alpha-D-glucose biosynthesis I
1. UTP-glucose-1-phosphate uridylyltransferase;UTP--glucose-1-phosphate uridylyltransferase;UDP-glucose pyrophosphorylase;UTPmdashglucose-1-phosphate uridylyltransferase;UTP:glucose-1-phosphate uridylyltransferase;UDP-galactose/glucose pyrophosphorylase;UDP-D-glucose pyrophosphorylase (GLUC1PURIDYLTRANS-RXN), EC 2.7.7.64, 2.7.7.9
   alpha-D-glucopyranose 1-phosphate + H+ + UTP <-> UDP-alpha-D-glucose + diphosphate  (system)
   Genes: galU
   Evidence: PMID 16829585
2. phosphoglucomutase;alpha-phosphoglucomutase (PHOSPHOGLUCMUT-RXN), EC 5.4.2.2
   alpha-D-glucopyranose 1-phosphate <-> D-glucose-6-phosphate  (system)
   Genes: LGAS_RS06475

NAD/NADP-NADH/NADPH cytosolic interconversion (yeast)
1. glucose-6-phosphate dehydrogenase;glucose-6-phosphate 1-dehydrogenase;NADP+-dependent glucose-6-phosphate dehydrogenase (GLU6PDEHYDROG-RXN), EC 1.1.1.49
   D-glucose-6-phosphate + NADP+ -> 6-phospho D-glucono-1,5-lactone + NADPH + H+  (system)
   Genes: zwf

formaldehyde oxidation I
1. glucose-6-phosphate dehydrogenase;glucose-6-phosphate 1-dehydrogenase;NADP+-dependent glucose-6-phosphate dehydrogenase (GLU6PDEHYDROG-RXN), EC 1.1.1.49
   D-glucose-6-phosphate + NADP+ -> 6-phospho D-glucono-1,5-lactone + NADPH + H+  (system)
   Genes: zwf
2. phosphohexose isomerase;phosphoglucose isomerase;glucose-6-phosphate isomerase;Glucose-6-phosphate isomerase;glucose 6-phosphate isomerase (PGLUCISOM-RXN), EC 5.3.1.9
   D-glucose-6-phosphate <-> beta-D-fructofuranose 6-phosphate  (system)
   Genes: LGAS_RS06175

pentose phosphate pathway (oxidative branch) I
1. glucose-6-phosphate dehydrogenase;glucose-6-phosphate 1-dehydrogenase;NADP+-dependent glucose-6-phosphate dehydrogenase (GLU6PDEHYDROG-RXN), EC 1.1.1.49
   D-glucose-6-phosphate + NADP+ -> 6-phospho D-glucono-1,5-lactone + NADPH + H+  (system)
   Genes: zwf
2. 6-phosphogluconate dehydrogenase, decarboxylating;6-phosphogluconate dehydrogenase (decarboxylating) (RXN-9952), EC 1.1.1.44
   D-gluconate 6-phosphate + NADP+ -> CO2 + NADPH + D-ribulose 5-phosphate  (system)
   Genes: gndA

superpathway of glycolysis and the Entner-Doudoroff pathway
1. glucose-6-phosphate dehydrogenase;glucose-6-phosphate 1-dehydrogenase;NADP+-dependent glucose-6-phosphate dehydrogenase (GLU6PDEHYDROG-RXN), EC 1.1.1.49
   D-glucose-6-phosphate + NADP+ -> 6-phospho D-glucono-1,5-lactone + NADPH + H+  (system)
   Genes: zwf

Escherichia coli serotype O86 O-antigen biosynthesis
1. undecaprenyl-phosphate N-acetylglucosaminyl 1-phosphate transferase;UDP-N-acetylglucosaminemdashundecaprenyl-phosphate N-acetylglucosaminephosphotransferase (GLCNACPTRANS-RXN), EC 2.7.8.33
   di-trans,octa-cis-undecaprenyl phosphate + UDP-N-acetyl-alpha-D-glucosamine -> N-acetyl-alpha-D-glucosaminyldiphospho-ditrans,octacis-undecaprenol + UMP  (system)
   Genes: LGAS_RS06560
2. GDP-Fuc:beta-D-Gal-1,3-alpha-D-GalNAc-R alpha-1,2-fucosyltransferase;type 3 precursor disaccharide alpha-(1,2)-fucosyltransferase (RXN-14562), EC 2.4.1.308
   GDP-beta-L-fucose + beta-D-galactosyl-(1rarr3)-N-acetyl-alpha-D-galactosaminyl-(1rarr3)-N-acetyl-alpha-D-galactosaminyldiphospho-ditrans,octacis-undecaprenol -> alpha-L-fucosyl-(1rarr2)-beta-D-galactosyl-(1rarr3)-N-acetyl-alpha-D-galactosaminyl-(1rarr3)-N-acetyl-alpha-D-galactosaminyldiphospho-ditrans,octacis-undecaprenol + GDP + H+  (system)
   Genes: LGAS_RS05645

Escherichia coli serotype O9a O-antigen biosynthesis
1. undecaprenyl-phosphate N-acetylglucosaminyl 1-phosphate transferase;UDP-N-acetylglucosaminemdashundecaprenyl-phosphate N-acetylglucosaminephosphotransferase (GLCNACPTRANS-RXN), EC 2.7.8.33
   di-trans,octa-cis-undecaprenyl phosphate + UDP-N-acetyl-alpha-D-glucosamine -> N-acetyl-alpha-D-glucosaminyldiphospho-ditrans,octacis-undecaprenol + UMP  (system)
   Genes: LGAS_RS06560

beta-D-galactosaminyl-(1rarr3)-N-acetyl-alpha-D-galactosamine biosynthesis
1. undecaprenyl-phosphate N-acetylglucosaminyl 1-phosphate transferase;UDP-N-acetylglucosaminemdashundecaprenyl-phosphate N-acetylglucosaminephosphotransferase (GLCNACPTRANS-RXN), EC 2.7.8.33
   di-trans,octa-cis-undecaprenyl phosphate + UDP-N-acetyl-alpha-D-glucosamine -> N-acetyl-alpha-D-glucosaminyldiphospho-ditrans,octacis-undecaprenol + UMP  (system)
   Genes: LGAS_RS06560

enterobacterial common antigen biosynthesis
1. undecaprenyl-phosphate N-acetylglucosaminyl 1-phosphate transferase;UDP-N-acetylglucosaminemdashundecaprenyl-phosphate N-acetylglucosaminephosphotransferase (GLCNACPTRANS-RXN), EC 2.7.8.33
   di-trans,octa-cis-undecaprenyl phosphate + UDP-N-acetyl-alpha-D-glucosamine -> N-acetyl-alpha-D-glucosaminyldiphospho-ditrans,octacis-undecaprenol + UMP  (system)
   Genes: LGAS_RS06560

2-O-alpha-mannosyl-D-glycerate degradation
1. glycerate 2-kinase (GKI-RXN), EC 2.7.1.165
   ATP + (R)-glycerate -> 2-phospho-D-glycerate + ADP + H+  (system)
   Genes: LGAS_RS01710

D-galactarate degradation I
1. glycerate 2-kinase (GKI-RXN), EC 2.7.1.165
   ATP + (R)-glycerate -> 2-phospho-D-glycerate + ADP + H+  (system)
   Genes: LGAS_RS01710

D-glucarate degradation I
1. glycerate 2-kinase (GKI-RXN), EC 2.7.1.165
   ATP + (R)-glycerate -> 2-phospho-D-glycerate + ADP + H+  (system)
   Genes: LGAS_RS01710

glycolate and glyoxylate degradation I
1. glycerate 2-kinase (GKI-RXN), EC 2.7.1.165
   ATP + (R)-glycerate -> 2-phospho-D-glycerate + ADP + H+  (system)
   Genes: LGAS_RS01710

ribose phosphorylation
1. D-ribose pyranase (RXN0-5304), EC 5.4.99.62
   beta-D-ribopyranose <-> beta-D-ribofuranose  (system)
   Genes: rbsD
2. ribokinase (RIBOKIN-RXN), EC 2.7.1.15
   ATP + D-Ribose -> ADP + ribose-5-phosphate + H+  (system)
   Genes: rbsK

O-antigen building blocks biosynthesis (E. coli)
1. UDP-galactopyranose mutase (GALPMUT-RXN), EC 5.4.99.9
   UDP-alpha-D-galactose <-> UDP-alpha-D-galactofuranose  (system)
   Genes: glf

UDP-alpha-D-galactofuranose biosynthesis
1. UDP-galactopyranose mutase (GALPMUT-RXN), EC 5.4.99.9
   UDP-alpha-D-galactose <-> UDP-alpha-D-galactofuranose  (system)
   Genes: glf

mycolyl-arabinogalactan-peptidoglycan complex biosynthesis
1. UDP-glucose 4-epimerase;UDP-galactose 4-epimerase;UDP-D-glucose/UDP-D-galactose 4-epimerase;UDP-glucose-4-epimerase (UDPGLUCEPIM-RXN), EC 5.1.3.2
   UDP-alpha-D-glucose <-> UDP-alpha-D-galactose  (system)
   Genes: galE
2. UDP-galactopyranose mutase (GALPMUT-RXN), EC 5.4.99.9
   UDP-alpha-D-galactose <-> UDP-alpha-D-galactofuranose  (system)
   Genes: glf

superpathway of UDP-glucose-derived O-antigen building blocks biosynthesis
1. UDP-glucose 4-epimerase;UDP-galactose 4-epimerase;UDP-D-glucose/UDP-D-galactose 4-epimerase;UDP-glucose-4-epimerase (UDPGLUCEPIM-RXN), EC 5.1.3.2
   UDP-alpha-D-glucose <-> UDP-alpha-D-galactose  (system)
   Genes: galE
2. UDP-galactopyranose mutase (GALPMUT-RXN), EC 5.4.99.9
   UDP-alpha-D-galactose <-> UDP-alpha-D-galactofuranose  (system)
   Genes: glf

D-galactonate degradation
1. D-galactonate dehydratase (GALACTONDEHYDRAT-RXN), EC 4.2.1.140, 4.2.1.6
   D-galactonate -> 2-dehydro-3-deoxy-D-galactonate + H2O  (system)
   Genes: LGAS_RS04685

D-galactose detoxification
1. galactokinase (GALACTOKIN-RXN), EC 2.7.1.6
   alpha-D-galactopyranose + ATP <-> ADP + alpha-D-galactose 1-phosphate + H+  (system)
   Genes: LGAS_RS06490
2. UDP-glucose 4-epimerase;UDP-galactose 4-epimerase;UDP-D-glucose/UDP-D-galactose 4-epimerase;UDP-glucose-4-epimerase (UDPGLUCEPIM-RXN), EC 5.1.3.2
   UDP-alpha-D-glucose <-> UDP-alpha-D-galactose  (system)
   Genes: galE

TCA cycle I (prokaryotic)
1. fumarase;fumarate hydratase;fumarase C;fumarase A;fumarase B (FUMHYDR-RXN), EC 4.2.1.2
   (S)-malate <-> fumarate + H2O  (system)
   Genes: LGAS_RS04165

TCA cycle II (plants and fungi)
1. fumarase;fumarate hydratase;fumarase C;fumarase A;fumarase B (FUMHYDR-RXN), EC 4.2.1.2
   (S)-malate <-> fumarate + H2O  (system)
   Genes: LGAS_RS04165

TCA cycle III (animals)
1. fumarase;fumarate hydratase;fumarase C;fumarase A;fumarase B (FUMHYDR-RXN), EC 4.2.1.2
   (S)-malate <-> fumarate + H2O  (system)
   Genes: LGAS_RS04165

TCA cycle IV (2-oxoglutarate decarboxylase)
1. fumarase;fumarate hydratase;fumarase C;fumarase A;fumarase B (FUMHYDR-RXN), EC 4.2.1.2
   (S)-malate <-> fumarate + H2O  (system)
   Genes: LGAS_RS04165
2. NADP+-dependent succinate-semialdehyde dehydrogenase;succinate semialdehyde dehydrogenase;succinate-semialdehyde dehydrogenase (NADP+) (SUCCSEMIALDDEHYDROG-RXN), EC 1.2.1.79
   NADP+ + succinate semialdehyde + H2O -> NADPH + 2 H+ + succinate  (system)
   Genes: LGAS_RS08000

TCA cycle V (2-oxoglutarate:ferredoxin oxidoreductase)
1. fumarase;fumarate hydratase;fumarase C;fumarase A;fumarase B (FUMHYDR-RXN), EC 4.2.1.2
   (S)-malate <-> fumarate + H2O  (system)
   Genes: LGAS_RS04165

TCA cycle VII (acetate-producers)
1. fumarase;fumarate hydratase;fumarase C;fumarase A;fumarase B (FUMHYDR-RXN), EC 4.2.1.2
   (S)-malate <-> fumarate + H2O  (system)
   Genes: LGAS_RS04165

TCA cycle VIII (helicobacter)
1. fumarase;fumarate hydratase;fumarase C;fumarase A;fumarase B (FUMHYDR-RXN), EC 4.2.1.2
   (S)-malate <-> fumarate + H2O  (system)
   Genes: LGAS_RS04165

anaerobic energy metabolism (invertebrates, mitochondrial)
1. fumarase;fumarate hydratase;fumarase C;fumarase A;fumarase B (FUMHYDR-RXN), EC 4.2.1.2
   (S)-malate <-> fumarate + H2O  (system)
   Genes: LGAS_RS04165

incomplete reductive TCA cycle
1. fumarase;fumarate hydratase;fumarase C;fumarase A;fumarase B (FUMHYDR-RXN), EC 4.2.1.2
   (S)-malate <-> fumarate + H2O  (system)
   Genes: LGAS_RS04165

methylaspartate cycle
1. fumarase;fumarate hydratase;fumarase C;fumarase A;fumarase B (FUMHYDR-RXN), EC 4.2.1.2
   (S)-malate <-> fumarate + H2O  (system)
   Genes: LGAS_RS04165

partial TCA cycle (obligate autotrophs)
1. fumarase;fumarate hydratase;fumarase C;fumarase A;fumarase B (FUMHYDR-RXN), EC 4.2.1.2
   (S)-malate <-> fumarate + H2O  (system)
   Genes: LGAS_RS04165
2. phosphoenolpyruvate carboxylase (PEPCARBOX-RXN), EC 4.1.1.31
   hydrogencarbonate + phosphoenolpyruvate -> oxaloacetate + phosphate  (system)
   Genes: ppc

pyruvate fermentation to propanoate I
1. fumarase;fumarate hydratase;fumarase C;fumarase A;fumarase B (FUMHYDR-RXN), EC 4.2.1.2
   (S)-malate <-> fumarate + H2O  (system)
   Genes: LGAS_RS04165

reductive TCA cycle I
1. fumarase;fumarate hydratase;fumarase C;fumarase A;fumarase B (FUMHYDR-RXN), EC 4.2.1.2
   (S)-malate <-> fumarate + H2O  (system)
   Genes: LGAS_RS04165
2. phosphoenolpyruvate carboxylase (PEPCARBOX-RXN), EC 4.1.1.31
   hydrogencarbonate + phosphoenolpyruvate -> oxaloacetate + phosphate  (system)
   Genes: ppc

reductive TCA cycle II
1. fumarase;fumarate hydratase;fumarase C;fumarase A;fumarase B (FUMHYDR-RXN), EC 4.2.1.2
   (S)-malate <-> fumarate + H2O  (system)
   Genes: LGAS_RS04165

superpathway of glyoxylate cycle and fatty acid degradation
1. fumarase;fumarate hydratase;fumarase C;fumarase A;fumarase B (FUMHYDR-RXN), EC 4.2.1.2
   (S)-malate <-> fumarate + H2O  (system)
   Genes: LGAS_RS04165

D-sorbitol degradation I
1. fructokinase;ATP:D-fructose 6-phosphotransferase;manno(fructo)kinase (FRUCTOKINASE-RXN), EC 2.7.1.4
   ATP + beta-D-fructofuranose -> ADP + beta-D-fructofuranose 6-phosphate + H+  (system)
   Genes: LGAS_RS00070

mannitol cycle
1. fructokinase;ATP:D-fructose 6-phosphotransferase;manno(fructo)kinase (FRUCTOKINASE-RXN), EC 2.7.1.4
   ATP + beta-D-fructofuranose -> ADP + beta-D-fructofuranose 6-phosphate + H+  (system)
   Genes: LGAS_RS00070

sucrose degradation VII (sucrose 3-dehydrogenase)
1. fructokinase;ATP:D-fructose 6-phosphotransferase;manno(fructo)kinase (FRUCTOKINASE-RXN), EC 2.7.1.4
   ATP + beta-D-fructofuranose -> ADP + beta-D-fructofuranose 6-phosphate + H+  (system)
   Genes: LGAS_RS00070

FR-900098 and FR-33289 antibiotics biosynthesis
1. CMP-5'-N-hydroxy-3-aminopropylphosphonate N-acetyltransferase (RXN-15080)
   acetyl-CoA + CMP-5'-N-hydroxy-3-(aminopropyl)phosphonate -> CoA + CMP-5'-3-(N-acetyl-N-hydroxy)aminopropylphosphonate  (system)
   Genes: LGAS_RS05110
   Evidence: PMID 20142041

detoxification of reactive carbonyls in chloroplasts
1. methylglyoxal reductase (RXN0-4281)
   methylglyoxal + NADPH + H+ -> acetol + NADP+  (system)
   Genes: LGAS_RS09150

methylglyoxal degradation III
1. methylglyoxal reductase (RXN0-4281)
   methylglyoxal + NADPH + H+ -> acetol + NADP+  (system)
   Genes: LGAS_RS09150

putrescine degradation II
1. gamma-glutamyl-gamma-aminobutyrate hydrolase (RXN0-3942), EC 3.5.1.94
   4-(gamma-L-glutamylamino)butanoate + H2O -> 4-aminobutanoate + L-glutamate  (system)
   Genes: LGAS_RS08795

brassicicene C biosynthesis
1. geranylgeranyl pyrophosphate synthase;geranylgeranyl diohosphate synthase;geranylgeranyl diphosphate synthase;omega,E,E,E-geranyl-geranyl diphosphate synthase;farnesyltranstransferase;fusicoccadiene synthase (FARNESYLTRANSTRANSFERASE-RXN), EC 2.5.1.29
   isopentenyl diphosphate + (2E,6E)-farnesyl diphosphate -> geranylgeranyl diphosphate + diphosphate  (system)
   Genes: LGAS_RS03705

fusicoccin A biosynthesis
1. geranylgeranyl pyrophosphate synthase;geranylgeranyl diohosphate synthase;geranylgeranyl diphosphate synthase;omega,E,E,E-geranyl-geranyl diphosphate synthase;farnesyltranstransferase;fusicoccadiene synthase (FARNESYLTRANSTRANSFERASE-RXN), EC 2.5.1.29
   isopentenyl diphosphate + (2E,6E)-farnesyl diphosphate -> geranylgeranyl diphosphate + diphosphate  (system)
   Genes: LGAS_RS03705

geranylgeranyl diphosphate biosynthesis
1. geranylgeranyl pyrophosphate synthase;geranylgeranyl diohosphate synthase;geranylgeranyl diphosphate synthase;omega,E,E,E-geranyl-geranyl diphosphate synthase;farnesyltranstransferase;fusicoccadiene synthase (FARNESYLTRANSTRANSFERASE-RXN), EC 2.5.1.29
   isopentenyl diphosphate + (2E,6E)-farnesyl diphosphate -> geranylgeranyl diphosphate + diphosphate  (system)
   Genes: LGAS_RS03705

methyl phomopsenoate biosynthesis
1. geranylgeranyl pyrophosphate synthase;geranylgeranyl diohosphate synthase;geranylgeranyl diphosphate synthase;omega,E,E,E-geranyl-geranyl diphosphate synthase;farnesyltranstransferase;fusicoccadiene synthase (FARNESYLTRANSTRANSFERASE-RXN), EC 2.5.1.29
   isopentenyl diphosphate + (2E,6E)-farnesyl diphosphate -> geranylgeranyl diphosphate + diphosphate  (system)
   Genes: LGAS_RS03705

ophiobolin F biosynthesis
1. geranylgeranyl pyrophosphate synthase;geranylgeranyl diohosphate synthase;geranylgeranyl diphosphate synthase;omega,E,E,E-geranyl-geranyl diphosphate synthase;farnesyltranstransferase;fusicoccadiene synthase (FARNESYLTRANSTRANSFERASE-RXN), EC 2.5.1.29
   isopentenyl diphosphate + (2E,6E)-farnesyl diphosphate -> geranylgeranyl diphosphate + diphosphate  (system)
   Genes: LGAS_RS03705

paspaline biosynthesis
1. geranylgeranyl pyrophosphate synthase;geranylgeranyl diohosphate synthase;geranylgeranyl diphosphate synthase;omega,E,E,E-geranyl-geranyl diphosphate synthase;farnesyltranstransferase;fusicoccadiene synthase (FARNESYLTRANSTRANSFERASE-RXN), EC 2.5.1.29
   isopentenyl diphosphate + (2E,6E)-farnesyl diphosphate -> geranylgeranyl diphosphate + diphosphate  (system)
   Genes: LGAS_RS03705